One subsystem of P1_A2 (Mvgnu/glyclact), a genome-scale metabolic model of an organism or community that the file does not name: 10 reactions and 7 genes.
The model file names no subsystems; reactions are grouped by the subsystem or pathway that their identifiers have in BiGG, VMH, KEGG or MetaCyc, so a group may be only a fragment of its pathway.

1. 6PHBG_2
   Cellobiose 6 phosphate C12H21O14P + H2O -> D-Glucose 6-phosphate + D-Glucose + 2 H+  (cytosol)
   Genes: AJJDEDNH_01438

2. Beta-fructofuranosidase
   H2O + Alpha,alpha'-Trehalose 6-phosphate <-> D-Fructose + D-Glucose 6-phosphate  (cytosol)
   Genes: AJJDEDNH_01888

3. Maltose 6  phosphate glucosidase, EC 3.2.1.122
   H2O + Maltose 6'-phosphate <-> D-Glucose 6-phosphate + D-Glucose  (cytosol)
   Genes: AJJDEDNH_03925

4. RXN-12960
   ATP + Maltose <-> ADP + H+ + Alpha-maltose 1-phosphate  (cytosol)
   Genes: AJJDEDNH_02828

5. Maltosyltransferase  4 units specific
   2 Alpha-maltose 1-phosphate -> Glycogen 4 units linear glucan + 2 Phosphate  (cytosol)

6. Glycogen phosphorylase  4 units
   Glycogen 4 units linear glucan + 4 Phosphate -> 4 D-Glucose 1-phosphate  (cytosol)

7. Alpha glucosidase, EC 3.2.1.20
   H2O + Maltose -> 2 D-Glucose  (cytosol)
   Genes: AJJDEDNH_03021

8. Maltose phosphorylase, EC 2.4.1.8
   Maltose + Phosphate -> Beta D Glucose 1 phosphate + D-Glucose  (cytosol)
   Genes: AJJDEDNH_02821

9. PGMT_2
   Beta D Glucose 1 phosphate -> D-Glucose 6-phosphate  (cytosol)

10. MNXR86162
   Maltose + Phosphate -> H2O + Maltose 6'-phosphate  (cytosol)
   Genes: AJJDEDNH_03163

Subsystem: Starch and sucrose metabolism